iCBI665 (maranasgroup/iCTH669): Fatty acid biosynthesis
Organism: an organism or community that the file does not name
6 reactions and 10 genes.
The model file names no subsystems; reactions are grouped by the subsystem or pathway that their identifiers have in BiGG, VMH, KEGG or MetaCyc, so a group may be only a fragment of its pathway.

- R 3 Hydroxybutanoyl acyl carrier protein <-> But 2 enoyl acyl carrier protein + H2O in the cytosol_0. 3-hydroxyacyl-[acyl-carrier-protein] dehydratase (n-C4:0) (EC 4.2.1.58), encoded by CLO1313_RS01090_CDS_1 [CLO1313_RS01090]. KEGG R04428; MetaNetX MNXR7646.
- hexadecanoyl acp + NAD <-> H plus + NADH + 2E Hexadecenoyl acp in the cytosol_0. Hexadecanoyl-[acyl-carrier protein]:malonyl-CoA C-acyltransferase(decarboxylating, oxoacyl- and enoyl-reducing) (EC 1.3.1.9, 2.3.1.86), encoded by CLO1313_RS03725_CDS_1 [CLO1313_RS03725]. KEGG R04969; MetaNetX MNXR1835.
- H plus + hexadecanoyl acp + Malonyl acyl carrierprotein -> 3 Oxostearoyl acp + ACP + CO2 in the cytosol_0. fatty acid synthase (EC 2.3.1.41, 2.3.1.179, 2.3.1.-), encoded by CLO1313_RS06525_CDS_1 [CLO1313_RS06525] or CLO1313_RS10625_CDS_1 [CLO1313_RS10625] or CLO1313_RS06505_CDS_1 [CLO1313_RS06505] or CLO1313_RS10640_CDS_1 [CLO1313_RS10640] or CLO1313_RS10650_CDS_1 [CLO1313_RS10650]. KEGG R07762; MetaNetX MNXR36453.
- 3 Oxostearoyl acp + H plus + NADPH <-> R 3 Hydroxyoctadecanoyl acyl carrierprotein + NADP in the cytosol_0. 3-oxoacyl-[acyl-carrier protein] reductase (EC 1.1.1.100), encoded by CLO1313_RS06515_CDS_1 [CLO1313_RS06515] or CLO1313_RS11540_CDS_1 [CLO1313_RS11540]. KEGG R07763; MetaNetX MNXR192.
- H plus + NADH + trans octadec 2 enoyl acyl carrier protein <-> NAD + Stearoyl acyl carrier protein in the cytosol_0. fatty acid synthase octadecanoylACP (EC 1.3.1.-), encoded by CLO1313_RS03725_CDS_1 [CLO1313_RS03725]. KEGG R07765; MetaNetX MNXR1839.
- H2O + hexadecanoyl acp -> ACP + H plus + Palmitate in the cytosol_0. hexadecanoyl-[acyl-carrier protein] hydrolase (EC 2.3.1.85, 3.1.2.14), encoded by Unknown [U]. KEGG R01706.